# Selenocompound metabolism - Chlamydia trachomatis E/C599
KEGG pathway ctec00450
Organism: Chlamydia trachomatis E/C599 (Prokaryotes > Bacteria > Chlamydiota > Chlamydia)
Derived from the reference map by orthology, which does not show that the pathway is active here.
Class: Metabolism > Metabolism of other amino acids

[Reactions]
  L-Selenocysteine => L-Alanine + Hydrogen selenide. L-Selenocysteine + Reduced acceptor <=> Hydrogen selenide + L-Alanine + Acceptor (R03599, EC 4.4.1.16). Catalysed by cysteine desulfurase / selenocysteine lyase: sufS (EC599_7161).
  L-Selenomethionine => Selenomethionyl-tRNA(Met). ATP + L-Selenomethionine + tRNA(Met) <=> AMP + Diphosphate + Selenomethionyl-tRNA(Met) (R04773, EC 6.1.1.10). Catalysed by methionyl-tRNA synthetase: metG (EC599_0321).
  Selenite => Hydrogen selenide. Hydrogen selenide + 3 NADP+ + 3 H2O <=> Selenite + 3 NADPH + 5 H+ (R03596, EC 1.8.1.9). Catalysed by thioredoxin reductase (NADPH): trxB (EC599_1021).
  Methylselenic acid => Methaneselenol. 2 NADPH + 2 H+ + Methylselenic acid <=> 2 NADP+ + 2 H2O + Methaneselenol (R09372, EC 1.8.1.9). Catalysed by thioredoxin reductase (NADPH): trxB.
